Nitrogen metabolism in Bdellovibrio exovorus JSS
Subsystem of Path2Models BMID000000142753, a genome-scale metabolic model of Bdellovibrio exovorus JSS. It holds 7 reactions and 6 genes.
The model assigns no subsystems; reactions are grouped by the KEGG pathway of their KEGG reaction, so a group may be only a fragment of its pathway. Arrows are two-way because the pipeline did not curate directions.

reaction | equation | compartment | EC | gene rule | PMID
L-Glutamate:ammonia ligase (ADP-forming) | H(+) + L-glutamine zwitterion + ADP + phosphate <-> NH4(+) + ATP + L-glutamate | intracellular | 6.3.1.2 | A11Q_1691 | -
L-glutamate:NAD+ oxidoreductase (deaminating) | H2O + NAD(+) + L-glutamate <-> H(+) + NADH(2-) + NH4(+) + 2-oxoglutarate | intracellular | 1.4.1.2, 1.4.1.3, 1.4.1.4 | A11Q_675 or A11Q_2074 | -
L-Glutamate:NADP+ oxidoreductase (deaminating) | H2O + NADP(+) + L-glutamate <-> H(+) + NH4(+) + 2-oxoglutarate + NADPH | intracellular | 1.4.1.13, 1.4.1.2, 1.4.1.3, 1.4.1.4 | A11Q_675 or A11Q_2074 | -
L-glutamate:NAD+ oxidoreductase (transaminating) | H(+) + NADH(2-) + 2-oxoglutarate + L-glutamine zwitterion <-> NAD(+) + 2 L-glutamate | intracellular | 1.4.1.14 | A11Q_2074 or A11Q_675 | -
L-Glutamate:NADP+ oxidoreductase (transaminating) | H(+) + 2-oxoglutarate + L-glutamine zwitterion + NADPH <-> NADP(+) + 2 L-glutamate | intracellular | 1.4.1.13 | A11Q_2074 or A11Q_675 | -
ethylnitronate:oxygen 2-oxidoreductase (nitrite-forming) | H(+) + nitrite + H2O + flavin mononucleotide + acetaldehyde <-> FMNH2 + nitroethane + dioxygen | intracellular | 1.13.12.16 | A11Q_1058 or A11Q_238 | -
carbonate hydro-lyase (carbon-dioxide-forming) | H(+) + bicarbonate <-> CO(2) + H2O | intracellular | 1.6.5.4, 4.2.1.1 | A11Q_298 | -

Genes: A11Q_675, A11Q_2074, A11Q_1691, A11Q_1058, A11Q_238, A11Q_298